One subsystem of Lactobacillus salivarius strain NCIMB8818 (Tjmoutinho/Lactobacillus), a genome-scale metabolic model of Ligilactobacillus salivarius: 4 reactions and 5 genes.
The model file names no subsystems; reactions are grouped by the subsystem or pathway that their identifiers have in BiGG, VMH, KEGG or MetaCyc, so a group may be only a fragment of its pathway.

- H2O + Cys-Gly <-> Glycine + L-Cysteine in the cytosol. L-cysteinylglycine dipeptidase (EC 3.4.11.1, 3.4.11.2, 3.4.11.23), encoded by 1624__SBML_DOT.SBML_DOT__peg_._320 or 1624__SBML_DOT.SBML_DOT__peg_._151.
- ATP + L-Glutamate + L-Cysteine -> ADP + Phosphate + H+ + gamma-Glutamylcysteine in the cytosol. L-Glutamate:L-cysteine gamma-ligase (ADP-forming) (EC 6.3.2.2), encoded by 1624__SBML_DOT.SBML_DOT__peg_._77.
- L-Glutamate + Cys-Gly -> H2O + GSH in the cytosol. glutathione gamma-glutamylaminopeptidase (EC 2.3.2.2, 3.4.19.13), no gene assigned.
- 2 GSH + H2S2O3 <-> H+ + Sulfite + Oxidized glutathione + H2S in the cytosol. Thiosulfate:thiol sulfurtransferase (EC 2.8.1.3), encoded by 1624__SBML_DOT.SBML_DOT__peg_._1047 or 1624__SBML_DOT.SBML_DOT__peg_._1905.

Genes: 1624__SBML_DOT.SBML_DOT__peg_._77, 1624__SBML_DOT.SBML_DOT__peg_._320, 1624__SBML_DOT.SBML_DOT__peg_._151, 1624__SBML_DOT.SBML_DOT__peg_._1047, 1624__SBML_DOT.SBML_DOT__peg_._1905

Subsystem: Glutathione metabolism